# Lipopolysaccharide biosynthesis - Amycolatopsis sp. BJA-103
KEGG pathway amyb00540
Organism: Amycolatopsis sp. BJA-103 (Prokaryotes > Bacteria > Actinomycetota > Amycolatopsis)
Genes are placed on KEGG's reference pathway by orthology. The organism may not use every step.
Class: Metabolism > Glycan biosynthesis and metabolism

## Reactions
  UDP-N-acetyl-alpha-D-glucosamine => UDP-3-O-(3-hydroxytetradecanoyl)-N-acetylglucosamine. (3R)-3-Hydroxytetradecanoyl-[acyl-carrier protein] + UDP-N-acetyl-alpha-D-glucosamine <=> Acyl-carrier protein + UDP-3-O-(3-hydroxytetradecanoyl)-N-acetylglucosamine (R04567, EC 2.3.1.129). Catalysed by UDP-N-acetylglucosamine acyltransferase: BKN51_35145.
  Sedoheptulose 7-phosphate <=> D-glycero-beta-D-manno-Heptose 7-phosphate (R05645, EC 5.3.1.28). Catalysed by D-sedoheptulose 7-phosphate isomerase: BKN51_13980, BKN51_13990.
  Sedoheptulose 7-phosphate <=> D-glycero-alpha-D-manno-Heptose 7-phosphate (R09769, EC 5.3.1.28). Catalysed by D-sedoheptulose 7-phosphate isomerase: BKN51_13980, BKN51_13990.
